One subsystem of Path2Models BMID000000141503, a genome-scale metabolic model of Methanococcoides burtonii (strain DSM 6242): 2 reactions and 7 genes.
The model assigns no subsystems; reactions are grouped by the KEGG pathway of their KEGG reaction, so a group may be only a fragment of its pathway. Arrows are two-way because the pipeline did not curate directions.

- H2O + 5,6-dihydrouracil <=> H(+) + N-carbamoyl-beta-alaninate in the intracellular. 5,6-Dihydrouracil amidohydrolase (EC 3.5.2.2), encoded by MetaCyc_GHBZ_834_MONOMER or MetaCyc_GHBZ_916_MONOMER or MetaCyc_GHBZ_917_MONOMER or MetaCyc_GHBZ_1155_MONOMER or MetaCyc_GHBZ_1339_MONOMER or MetaCyc_GHBZ_2003_MONOMER. KEGG R02269.
- H(+) + diphosphate(3-) + AMP + (R)-pantothenate <=> beta-alanine zwitterion + ATP + (R)-pantoate in the intracellular. (R)-Pantoate:beta-alanine ligase (AMP-forming) (EC 6.3.2.1), encoded by MetaCyc_GHBZ_1207_MONOMER. KEGG R02473.

Subsystem: beta-Alanine metabolism